One subsystem of Path2Models BMID000000142027, a genome-scale metabolic model of Marinitoga piezophila (strain DSM 14283 / JCM 11233 / KA3): 1 reaction.
The model assigns no subsystems; reactions are grouped by the KEGG pathway of their KEGG reaction, so a group may be only a fragment of its pathway. Arrows are two-way because the pipeline did not curate directions.

reaction | equation | compartment | EC | gene rule | PMID
acetaldehyde:NAD+ oxidoreductase (CoA-acetylating) | H(+) + NADH(2-) + acetyl-CoA(4-) ⇌ CoA + acetaldehyde + NAD(+) | intracellular | 1.2.1.10 | - | -

Subsystem: Dioxin degradation